Path2Models BMID000000140361: Benzoate degradation
Organism: Leptospira interrogans serogroup Icterohaemorrhagiae serovar copenhageni (strain Fiocruz L1-130)
10 reactions and 20 genes.
The model assigns no subsystems; reactions are grouped by the KEGG pathway of their KEGG reaction, so a group may be only a fragment of its pathway. Arrows are two-way because the pipeline did not curate directions.

1. (S)-3-Hydroxybutanoyl-CoA hydro-lyase (MNXR1863_i), EC 4.2.1.-, 4.2.1.116, 4.2.1.17, 4.2.1.55
   H2O + crotonoyl-CoA(4-) <-> (S)-3-hydroxybutanoyl-CoA(4-)  (intracellular)
   Genes: LIC_RS13460 [LIC12629] or LIC_RS12770 [LIC12495] or MetaCyc_GHQI_66_MONOMER or MetaCyc_GHQI_566_MONOMER or MetaCyc_GHQI_799_MONOMER or MetaCyc_GHQI_1667_MONOMER or MetaCyc_GHQI_2488_MONOMER or MetaCyc_GHQI_2622_MONOMER or MetaCyc_GHQI_2717_MONOMER
   KEGG R03026

2. Acetyl-CoA:acetyl-CoA C-acetyltransferase (MNXR341_i), EC 2.3.1.16, 2.3.1.9
   CoA + acetoacetyl-CoA(4-) <-> 2 acetyl-CoA(4-)  (intracellular)
   Genes: LIC_RS02070 [LIC10396] or LIC_RS05035 [LIC10974] or LIC_RS16980 [LIC13301]
   KEGG R00238

3. R05586 (MNXR16213_i), EC 2.3.1.-
   CoA + 3-oxopimeloyl-CoA(5-) <-> acetyl-CoA(4-) + glutaryl-CoA(5-)  (intracellular)
   Genes: LIC_RS02815 [LIC10541]
   KEGG R05586

4. Succinyl-CoA:acetyl-CoA C-acyltransferase (MNXR209_i), EC 2.3.1.-, 2.3.1.16, 2.3.1.174
   CoA + 3-oxoadipyl-CoA(5-) <-> acetyl-CoA(4-) + succinyl-CoA(5-)  (intracellular)
   Genes: LIC_RS06745 [LIC11311] or LIC_RS16875 [LIC13279]
   KEGG R00829

5. acetaldehyde:NAD+ oxidoreductase (CoA-acetylating) (MNXR353_i), EC 1.2.1.10
   H(+) + NADH(2-) + acetyl-CoA(4-) <-> CoA + acetaldehyde + NAD(+)  (intracellular)
   Genes: MetaCyc_GHQI_2753_MONOMER
   KEGG R00228

6. benzene,NADH:oxygene 1,2-oxidoreductase (MNXR7517_i), EC 1.14.12.3
   H(+) + NADH(2-) + benzene + dioxygen <-> cis-1,2-dihydrobenzene-1,2-diol + NAD(+)  (intracellular)
   Genes: LIC_RS03270 [LIC10633]
   KEGG R03543

7. 2-Hydroxymuconate semialdehyde:NAD+ 6-oxidoreductase (MNXR55632_i), EC 1.2.1.-, 1.2.1.32, 1.2.1.85
   2-Hydroxymuconate semialdehyde + H2O + NAD(+) <-> H(+) + NADH(2-) + (3E)-2-oxohex-3-enedioate  (intracellular)
   Genes: MetaCyc_GHQI_2753_MONOMER
   KEGG R02762

8. R03966 (MNXR59574_i), EC 5.3.2.-, 5.3.2.6
   (3E)-2-oxohex-3-enedioate <-> (3E)-2-oxohex-3-enedioate  (intracellular)
   Genes: LIC_RS08115 [LIC11585]
   KEGG R03966

9. 4-Oxalocrotonate carboxy-lyase (MNXR59375_i), EC 4.1.1.77
   H(+) + (3E)-2-oxohex-3-enedioate <-> CO(2) + 2-Hydroxy-2,4-pentadienoate  (intracellular)
   KEGG R02602

10. 4-Hydroxybenzoyl-CoA hydrolase (MNXR232_i), EC 3.1.2.23
   H2O + 4-hydroxybenzoyl-CoA(4-) <-> H(+) + CoA + 4-hydroxybenzoate  (intracellular)
   Genes: MetaCyc_GHQI_3564_MONOMER or MetaCyc_GHQI_3300_MONOMER
   KEGG R01301

Genes: LIC_RS13460, LIC_RS12770, MetaCyc_GHQI_66_MONOMER, MetaCyc_GHQI_566_MONOMER, MetaCyc_GHQI_799_MONOMER, MetaCyc_GHQI_1667_MONOMER, MetaCyc_GHQI_2488_MONOMER, MetaCyc_GHQI_2622_MONOMER, MetaCyc_GHQI_2717_MONOMER, LIC_RS02070, LIC_RS05035, LIC_RS16980, LIC_RS03270, LIC_RS02815, LIC_RS06745, LIC_RS16875, LIC_RS08115, MetaCyc_GHQI_3564_MONOMER, MetaCyc_GHQI_3300_MONOMER, MetaCyc_GHQI_2753_MONOMER